Nucleotide metabolism - Pseudomonas aeruginosa PAO1-VE13
KEGG pathway paev01232
Organism: Pseudomonas aeruginosa PAO1-VE13 (Prokaryotes > Bacteria > other Gammaproteobacteria > Pseudomonas)
Projected from a reference pathway through KEGG orthologs, so not all of it need apply to this organism.
Class: Pathway map

Deoxyribonucleotide biosynthesis, ADP/GDP/CDP/UDP => dATP/dGTP/dCTP/dUTP (module M00053, complete in this genome)
1. ADP => dADP. dADP + Thioredoxin disulfide + H2O <=> Thioredoxin + ADP (R02017, EC 1.17.4.1). Catalysed by ribonucleoside-diphosphate reductase alpha chain: N297_1194, N297_5685; ribonucleoside-diphosphate reductase beta chain: N297_1193.
2. dADP <=> dATP. ATP + dADP <=> ADP + dATP (R01137, EC 2.7.4.6). Catalysed by nucleoside-diphosphate kinase: ndk (N297_3932).
3. New starting compound: GDP => dGDP. dGDP + Thioredoxin disulfide + H2O <=> GDP + Thioredoxin (R02019, EC 1.17.4.1). Catalysed by ribonucleoside-diphosphate reductase alpha chain: N297_1194, N297_5685; ribonucleoside-diphosphate reductase beta chain: N297_1193.
4. dGDP <=> dGTP. ATP + dGDP <=> ADP + dGTP (R01857, EC 2.7.4.6). Catalysed by nucleoside-diphosphate kinase: ndk.
5. New starting compound: CDP => dCDP. dCDP + Thioredoxin disulfide + H2O <=> Thioredoxin + CDP (R02024, EC 1.17.4.1). Catalysed by ribonucleoside-diphosphate reductase alpha chain: N297_1194, N297_5685; ribonucleoside-diphosphate reductase beta chain: N297_1193.
6. dCDP <=> dCTP. ATP + dCDP <=> ADP + dCTP (R02326, EC 2.7.4.6). Catalysed by nucleoside-diphosphate kinase: ndk.
7. New starting compound: UDP <=> dUDP. dUDP + Thioredoxin disulfide + H2O <=> Thioredoxin + UDP (R02018, EC 1.17.4.1). Catalysed by ribonucleoside-diphosphate reductase alpha chain: N297_1194, N297_5685; ribonucleoside-diphosphate reductase beta chain: N297_1193.
8. dUDP <=> dUTP. ATP + dUDP <=> ADP + dUTP (R02331, EC 2.7.4.6). Catalysed by nucleoside-diphosphate kinase: ndk.

Pyrimidine deoxyribonucleotide biosynthesis, UDP => dTTP (module M00938, complete in this genome)
1. UDP <=> dUDP. Reaction R02018 (N297_1194, N297_5685, N297_1193), as in step 7 of module M00053.
2. dUDP <=> dUTP. Reaction R02331 (ndk), as in step 8 of module M00053.
3. dUTP => dUMP. dUTP + H2O <=> dUMP + Diphosphate (R02100, EC 3.6.1.23). Catalysed by dUTP diphosphatase: dut (N297_5501).
4. dUMP => dTMP. dUMP + 5,10-Methylenetetrahydrofolate <=> Dihydrofolate + dTMP (R02101, EC 2.1.1.45). Catalysed by thymidylate synthase: thyA (N297_351).
5. dTMP => dTDP. ATP + dTMP <=> ADP + dTDP (R02094, EC 2.7.4.9). Catalysed by dTMP kinase: tmk (N297_3067).
6. dTDP <=> dTTP. ATP + dTDP <=> ADP + dTTP (R02093, EC 2.7.4.6). Catalysed by nucleoside-diphosphate kinase: ndk.

Guanine ribonucleotide biosynthesis, IMP => GDP,GTP (module M00050, complete in this genome)
1. IMP => Xanthosine 5'-phosphate. IMP + NAD+ + H2O <=> Xanthosine 5'-phosphate + NADH + H+ (R01130, EC 1.1.1.205). Catalysed by IMP dehydrogenase: guaB (N297_3894).
2. Xanthosine 5'-phosphate => GMP. ATP + Xanthosine 5'-phosphate + Ammonia <=> AMP + Diphosphate + GMP (R01230, EC 6.3.5.2). Catalysed by GMP synthase (glutamine-hydrolysing): guaA (N297_3893). Alternatively: ATP + Xanthosine 5'-phosphate + L-Glutamine + H2O <=> AMP + Diphosphate + GMP + L-Glutamate (R01231, EC 6.3.5.2). Catalysed by GMP synthase (glutamine-hydrolysing): guaA.
3. GMP <=> GDP. ATP + GMP <=> ADP + GDP (R00332, EC 2.7.4.8). Catalysed by guanylate kinase: gmk (N297_5516).
4. GDP <=> GTP. ATP + GDP <=> ADP + GTP (R00330, EC 2.7.4.6). Catalysed by nucleoside-diphosphate kinase: ndk.

Pyrimidine ribonucleotide biosynthesis, UMP => UDP/UTP,CDP/CTP (module M00052, complete in this genome)
1. UMP <=> UDP. ATP + UMP <=> ADP + UDP (R00158, EC 2.7.4.22). Catalysed by uridylate kinase: pyrH (N297_3778).
2. UDP <=> UTP. ATP + UDP <=> ADP + UTP (R00156, EC 2.7.4.6). Catalysed by nucleoside-diphosphate kinase: ndk.
3. UTP => CTP. ATP + UTP + Ammonia <=> ADP + Orthophosphate + CTP (R00571, EC 6.3.4.2). Catalysed by CTP synthase: pyrG (N297_3761). Alternatively: ATP + UTP + L-Glutamine + H2O <=> ADP + Orthophosphate + CTP + L-Glutamate (R00573, EC 6.3.4.2). Catalysed by CTP synthase: pyrG.
4. CTP <=> CDP. ATP + CDP <=> ADP + CTP (R00570, EC 2.7.4.6). Catalysed by nucleoside-diphosphate kinase: ndk.

Adenine ribonucleotide degradation, AMP => Urate (module M00958, complete in this genome)
1. AMP => IMP. Reaction R00181. No gene is listed for this step.
2. IMP => Inosine. IMP + H2O <=> Inosine + Orthophosphate (R01126, EC 3.1.3.5, 3.1.3.-). Catalysed by 5'/3'-nucleotidase: surE (N297_3749); GMP/IMP 5'-nucleotidase: N297_5354.
3. From the substrate of step 1: AMP => Adenosine. AMP + H2O <=> Adenosine + Orthophosphate (R00183, EC 3.1.3.5). Catalysed by 5'/3'-nucleotidase: surE.
4. Adenosine => Inosine. Adenosine + H2O <=> Inosine + Ammonia (R01560, EC 3.5.4.4). Catalysed by purine-nucleoside/S-methyl-5'-thioadenosine phosphorylase / adenosine deaminase: N297_1510, N297_4692.
5. Inosine <=> Hypoxanthine. Inosine + Orthophosphate <=> Hypoxanthine + alpha-D-Ribose 1-phosphate (R01863, EC 2.4.2.1). Catalysed by purine-nucleoside/S-methyl-5'-thioadenosine phosphorylase / adenosine deaminase: N297_1510, N297_4692; purine/pyrimidine-nucleoside phosphorylase: N297_1618.
6. Hypoxanthine => Xanthine. Hypoxanthine + NAD+ + H2O <=> Xanthine + NADH + H+ (R01768, EC 1.17.1.4). Catalysed by xanthine dehydrogenase YagR molybdenum-binding subunit: N297_1995; xanthine dehydrogenase YagS FAD-binding subunit: N297_1994; xanthine dehydrogenase small subunit: xdhA (N297_1566); xanthine dehydrogenase large subunit: xdhB (N297_1565); xanthine dehydrogenase YagT iron-sulfur-binding subunit: N297_1993.
7. Xanthine => Urate. Xanthine + NAD+ + H2O <=> Urate + NADH + H+ (R02103, EC 1.17.1.4). Catalysed by xanthine dehydrogenase YagR molybdenum-binding subunit: N297_1995; xanthine dehydrogenase YagS FAD-binding subunit: N297_1994; xanthine dehydrogenase small subunit: xdhA; xanthine dehydrogenase large subunit: xdhB; xanthine dehydrogenase YagT iron-sulfur-binding subunit: N297_1993.

Adenine ribonucleotide biosynthesis, IMP => ADP,ATP (module M00049, complete in this genome)
1. IMP => N6-(1,2-Dicarboxyethyl)-AMP. GTP + IMP + L-Aspartate <=> GDP + Orthophosphate + N6-(1,2-Dicarboxyethyl)-AMP (R01135, EC 6.3.4.4). Catalysed by adenylosuccinate synthase: purA (N297_5110).
2. N6-(1,2-Dicarboxyethyl)-AMP => AMP. N6-(1,2-Dicarboxyethyl)-AMP <=> Fumarate + AMP (R01083, EC 4.3.2.2). Catalysed by adenylosuccinate lyase: purB (N297_2709).
3. AMP <=> ADP. ATP + AMP <=> 2 ADP (R00127, EC 2.7.4.3). Catalysed by adenylate kinase: adk (N297_3810).
4. ADP <=> ATP. ATP + NDP <=> ADP + Nucleoside triphosphate (R00331, EC 2.7.4.6). Catalysed by nucleoside-diphosphate kinase: ndk.

Guanine ribonucleotide degradation, GMP => Urate (module M00959, complete in this genome)
1. GMP => Guanosine. GMP + H2O <=> Guanosine + Orthophosphate (R01227, EC 3.1.3.5, 3.1.3.-). Catalysed by 5'/3'-nucleotidase: surE; GMP/IMP 5'-nucleotidase: N297_5354.
2. Guanosine <=> Guanine. Guanosine + Orthophosphate <=> Guanine + alpha-D-Ribose 1-phosphate (R02147, EC 2.4.2.1). Catalysed by purine-nucleoside/S-methyl-5'-thioadenosine phosphorylase / adenosine deaminase: N297_1510, N297_4692; purine/pyrimidine-nucleoside phosphorylase: N297_1618.
3. Guanine => Xanthine. Guanine + H2O <=> Xanthine + Ammonia (R01676, EC 3.5.4.3). Catalysed by guanine deaminase: guaD (N297_140), guaD (N297_1563), N297_2570.
4. Xanthine => Urate. Reaction R02103 (N297_1995, N297_1994, xdhA, xdhB, N297_1993), as in step 7 of module M00958.

Further reactions
* AMP => Adenine. AMP + H2O <=> Adenine + D-Ribose 5-phosphate (R00182, EC 3.2.2.4). Catalysed by AMP nucleosidase: amn (N297_4100); pyrimidine/purine-5'-nucleotide nucleosidase: N297_4247.
* Adenine <=> AMP. AMP + Diphosphate <=> Adenine + 5-Phospho-alpha-D-ribose 1-diphosphate (R00190, EC 2.4.2.7). Catalysed by adenine phosphoribosyltransferase: apt (N297_1585).
* Adenine => Hypoxanthine. Adenine + H2O <=> Hypoxanthine + Ammonia (R01244, EC 3.5.4.2). Catalysed by adenine deaminase: add (N297_154).
* Hypoxanthine => IMP. IMP + Diphosphate <=> Hypoxanthine + 5-Phospho-alpha-D-ribose 1-diphosphate (R01132, EC 2.4.2.8). Catalysed by hypoxanthine phosphoribosyltransferase: N297_4800.
* dGTP => Deoxyguanosine. dGTP + H2O <=> Deoxyguanosine + Triphosphate (R01856, EC 3.1.5.1). Catalysed by dGTPase: dgt (N297_1164), N297_3150.
* dGMP => Deoxyguanosine. dGMP + H2O <=> Deoxyguanosine + Orthophosphate (R01968, EC 3.1.3.5). Catalysed by 5'/3'-nucleotidase: surE.
* Guanine => GMP. GMP + Diphosphate <=> Guanine + 5-Phospho-alpha-D-ribose 1-diphosphate (R01229, EC 2.4.2.22, 2.4.2.8). Catalysed by hypoxanthine phosphoribosyltransferase: N297_4800; xanthine phosphoribosyltransferase: xpt (N297_5478).
* dGMP <=> dGDP. ATP + dGMP <=> ADP + dGDP (R02090, EC 2.7.4.8). Catalysed by guanylate kinase: gmk.
* CMP => Cytosine. CMP + H2O <=> Cytosine + D-Ribose 5-phosphate (R00510, EC 3.2.2.10). Catalysed by pyrimidine/purine-5'-nucleotide nucleosidase: N297_4247.
* Cytosine => Uracil. Cytosine + H2O <=> Uracil + Ammonia (R00974, EC 3.5.4.1). Catalysed by cytosine/creatinine deaminase: codA (N297_448).
* Uracil => UMP. UMP + Diphosphate <=> Uracil + 5-Phospho-alpha-D-ribose 1-diphosphate (R00966, EC 2.4.2.9). Catalysed by uracil phosphoribosyltransferase: upp (N297_4801); pyrimidine operon attenuation protein / uracil phosphoribosyltransferase: pyrR (N297_414).
* UMP => Uridine. UMP + H2O <=> Uridine + Orthophosphate (R00963, EC 3.1.3.5). Catalysed by 5'/3'-nucleotidase: surE.
* UMP => Uracil. UMP + H2O <=> Uracil + D-Ribose 5-phosphate (R12955, EC 3.2.2.10). Catalysed by pyrimidine/purine-5'-nucleotide nucleosidase: N297_4247.
* Uridine <=> Uracil. Uridine + Orthophosphate <=> Uracil + alpha-D-Ribose 1-phosphate (R01876, EC 2.4.2.2). Catalysed by purine/pyrimidine-nucleoside phosphorylase: N297_1618.
* CMP => Cytidine. CMP + H2O <=> Cytidine + Orthophosphate (R00511, EC 3.1.3.5). Catalysed by 5'/3'-nucleotidase: surE.
* CMP <=> CDP. ATP + CMP <=> ADP + CDP (R00512, EC 2.7.4.25). Catalysed by CMP/dCMP kinase: cmk (N297_3274).
* Cytidine <=> Cytosine. Cytidine + Orthophosphate <=> Cytosine + alpha-D-Ribose 1-phosphate (R02296, EC 2.4.2.2). Catalysed by purine/pyrimidine-nucleoside phosphorylase: N297_1618.
* dUMP => dUDP. ATP + dUMP <=> ADP + dUDP (R02098, EC 2.7.4.9). Catalysed by dTMP kinase: tmk.
* dUMP => Deoxyuridine. dUMP + H2O <=> Deoxyuridine + Orthophosphate (R02102, EC 3.1.3.5). Catalysed by 5'/3'-nucleotidase: surE.
* dCMP => Deoxycytidine. dCMP + H2O <=> Deoxycytidine + Orthophosphate (R01664, EC 3.1.3.5). Catalysed by 5'/3'-nucleotidase: surE.
* dCMP <=> dCDP. ATP + dCMP <=> ADP + dCDP (R01665, EC 2.7.4.25). Catalysed by CMP/dCMP kinase: cmk.
* dCTP => dUTP. dCTP + H2O <=> dUTP + Ammonia (R02325, EC 3.5.4.13). Catalysed by dCTP deaminase: dcd (N297_3603).
* dTMP => Thymidine. dTMP + H2O <=> Thymidine + Orthophosphate (R01569, EC 3.1.3.5). Catalysed by 5'/3'-nucleotidase: surE.
* dTMP => Thymine. dTMP + H2O <=> Thymine + 2-Deoxy-D-ribose 1-phosphate (R12956, EC 3.2.2.10). Catalysed by pyrimidine/purine-5'-nucleotide nucleosidase: N297_4247.
* Thymidine <=> Thymine. Thymidine + Orthophosphate <=> Thymine + 2-Deoxy-D-ribose 1-phosphate (R01570, EC 2.4.2.2). Catalysed by purine/pyrimidine-nucleoside phosphorylase: N297_1618.
* dTTP => dTMP. dTTP + H2O <=> dTMP + Diphosphate (R11323, EC 3.6.1.9, 3.6.1.-). Catalysed by nucleoside triphosphate diphosphatase: N297_967; nucleoside triphosphate pyrophosphatase: maf (N297_4624).
* Adenosine <=> Adenine. Adenosine + Orthophosphate <=> Adenine + alpha-D-Ribose 1-phosphate (R01561, EC 2.4.2.1). Catalysed by purine-nucleoside/S-methyl-5'-thioadenosine phosphorylase / adenosine deaminase: N297_1510, N297_4692; purine/pyrimidine-nucleoside phosphorylase: N297_1618.
* Xanthine => Xanthosine 5'-phosphate. Xanthosine 5'-phosphate + Diphosphate <=> Xanthine + 5-Phospho-alpha-D-ribose 1-diphosphate (R02142, EC 2.4.2.22, 2.4.2.8). Catalysed by hypoxanthine phosphoribosyltransferase: N297_4800; xanthine phosphoribosyltransferase: xpt.
* Xanthosine 5'-phosphate => Xanthosine. Xanthosine 5'-phosphate + H2O <=> Xanthosine + Orthophosphate (R02719, EC 3.1.3.5). Catalysed by 5'/3'-nucleotidase: surE.
* Xanthosine <=> Xanthine. Xanthosine + Orthophosphate <=> Xanthine + alpha-D-Ribose 1-phosphate (R02297, EC 2.4.2.1). Catalysed by purine/pyrimidine-nucleoside phosphorylase: N297_1618.
* ATP => AMP. ATP + H2O <=> AMP + Diphosphate (R00087, EC 3.6.1.9). Catalysed by nucleoside triphosphate diphosphatase: N297_967.
* ATP => dATP. ATP + Formate <=> dATP + CO2 + H2O (R11634, EC 1.1.98.6). Catalysed by ribonucleoside-triphosphate reductase (formate): nrdD (N297_1982).
* GTP => GMP. GTP + H2O <=> GMP + Diphosphate (R00426, EC 3.6.1.9). Catalysed by nucleoside triphosphate diphosphatase: N297_967.
* GTP => dGTP. GTP + Formate <=> dGTP + CO2 + H2O (R11633, EC 1.1.98.6). Catalysed by ribonucleoside-triphosphate reductase (formate): nrdD.
* UTP => UMP. UTP + H2O <=> UMP + Diphosphate (R00662, EC 3.6.1.9, 3.6.1.-). Catalysed by nucleoside triphosphate diphosphatase: N297_967; nucleoside triphosphate pyrophosphatase: maf; UTP pyrophosphatase: N297_573.
* UTP => dUTP. UTP + Formate <=> dUTP + CO2 + H2O (R11635, EC 1.1.98.6). Catalysed by ribonucleoside-triphosphate reductase (formate): nrdD.
* CTP => CMP. CTP + H2O <=> CMP + Diphosphate (R00515, EC 3.6.1.9, 3.6.1.-). Catalysed by nucleoside triphosphate diphosphatase: N297_967; nucleoside triphosphate pyrophosphatase: maf.
* CTP => dCTP. CTP + Formate <=> dCTP + CO2 + H2O (R11636, EC 1.1.98.6). Catalysed by ribonucleoside-triphosphate reductase (formate): nrdD.
* XTP => Xanthosine 5'-phosphate. XTP + H2O <=> Xanthosine 5'-phosphate + Diphosphate (R02720, EC 3.6.1.66). Catalysed by XTP/dITP diphosphohydrolase: rdgB (N297_397).
* dIDP <=> dITP. ATP + dIDP <=> ADP + dITP (R03530, EC 2.7.4.6). Catalysed by nucleoside-diphosphate kinase: ndk.
* dITP => 2'-Deoxyinosine 5'-phosphate. dITP + H2O <=> 2'-Deoxyinosine 5'-phosphate + Diphosphate (R03531, EC 3.6.1.66). Catalysed by XTP/dITP diphosphohydrolase: rdgB.
* 2'-Deoxyinosine 5'-phosphate => Deoxyinosine. 2'-Deoxyinosine 5'-phosphate + H2O <=> Deoxyinosine + Orthophosphate (R12958, EC 3.1.3.5). Catalysed by 5'/3'-nucleotidase: surE.
* IDP <=> ITP. ATP + IDP <=> ADP + ITP (R00722, EC 2.7.4.6). Catalysed by nucleoside-diphosphate kinase: ndk.
* dAMP <=> dADP. ATP + dAMP <=> ADP + dADP (R01547, EC 2.7.4.3). Catalysed by adenylate kinase: adk.
* dAMP => Deoxyadenosine. dAMP + H2O <=> Deoxyadenosine + Orthophosphate (R02088, EC 3.1.3.5). Catalysed by 5'/3'-nucleotidase: surE.

Modules complete in this genome
* Adenine ribonucleotide biosynthesis, IMP => ADP,ATP (M00049)
* Guanine ribonucleotide biosynthesis, IMP => GDP,GTP (M00050)
* Pyrimidine ribonucleotide biosynthesis, UMP => UDP/UTP,CDP/CTP (M00052)
* Deoxyribonucleotide biosynthesis, ADP/GDP/CDP/UDP => dATP/dGTP/dCTP/dUTP (M00053)
* Pyrimidine deoxyribonucleotide biosynthesis, UDP => dTTP (M00938)
* Guanine ribonucleotide degradation, GMP => Urate (M00959)
* Adenine ribonucleotide degradation, AMP => Urate (M00958)
